Lysine degradation in Pontibacter korlensis
Subsystem of KBase model GCF_000973725.1, a genome-scale metabolic model of Pontibacter korlensis. It holds 3 reactions and 4 genes.
The model file names no subsystems; reactions are grouped by the subsystem or pathway that their identifiers have in BiGG, VMH, KEGG or MetaCyc, so a group may be only a fragment of its pathway.

- 2-Oxo-6-aminocaproate => H2O + H+ + delta1-Piperideine-2-carboxylate in the cytosol. 6-Amino-2-oxohexanoate cyclation, no gene assigned.
- NADH + H+ + Crotonyl-CoA => NAD + Butyryl-CoA in the cytosol. Butanoyl-CoA:(acceptor) 2,3-oxidoreductase (EC 1.3.1.44, 1.3.8.1), encoded by PKOR_RS08155 or (PKOR_RS04345 and PKOR_RS06695).
- H2O + NAD + Saccharopine <=> NADH + L-Glutamate + H+ + 2-Aminoadipate 6-semialdehyde in the cytosol. N6-(L-1,3-Dicarboxypropyl)-L-lysine:NAD+ oxidoreductase (EC 1.5.1.9), encoded by PKOR_RS07525.

Genes: PKOR_RS08155, PKOR_RS04345, PKOR_RS06695, PKOR_RS07525